Fatty acid elongation in an organism or community that the file does not name
Subsystem of SAG_AAA023D18_SEED_model (celawson87/reverseEcology), a genome-scale metabolic model of an organism or community that the file does not name. It holds 18 reactions and 2 genes.
The model file names no subsystems; reactions are grouped by the subsystem or pathway that their identifiers have in BiGG, VMH, KEGG or MetaCyc, so a group may be only a fragment of its pathway.

1. (S)-3-Hydroxytetradecanoyl-CoA hydro-lyase (rxn03241_c0), EC 4.2.1.74
   (S)-3-Hydroxytetradecanoyl-CoA <-> H2O + (2E)-Tetradecenoyl-CoA  (cytosol_0)
   Genes: kb|g.236152.CDS.564

2. Lauroyl-CoA:acetyl-CoA C-acyltransferase (rxn06510_c0), EC 2.3.1.16
   Lauroyl-CoA + Acetyl-CoA <-> CoA + 3-Oxotetradecanoyl-CoA  (cytosol_0)
   Genes: kb|g.236152.CDS.565

3. (S)-3-Hydroxytetradecanoyl-CoA:NAD+ oxidoreductase (rxn06777_c0), EC 1.1.1.35
   NAD + (S)-3-Hydroxytetradecanoyl-CoA <-> H+ + NADH + 3-Oxotetradecanoyl-CoA  (cytosol_0)
   Genes: unknown gene and kb|g.236152.CDS.564

4. (S)-Hydroxydecanoyl-CoA:NAD+ oxidoreductase (rxn03244_c0), EC 1.1.1.35
   (S)-Hydroxydecanoyl-CoA + NAD <-> H+ + NADH + 3-Oxodecanoyl-CoA  (cytosol_0)
   Genes: unknown gene and kb|g.236152.CDS.564

5. Octanoyl-CoA:acetyl-CoA C-acyltransferase (rxn02680_c0), EC 2.3.1.16
   Octanoyl-CoA + Acetyl-CoA <-> 3-Oxodecanoyl-CoA + CoA  (cytosol_0)
   Genes: kb|g.236152.CDS.565

6. (S)-Hydroxydecanoyl-CoA hydro-lyase (rxn03245_c0), EC 4.2.1.74
   (S)-Hydroxydecanoyl-CoA <-> H2O + (2E)-Decenoyl-CoA  (cytosol_0)
   Genes: kb|g.236152.CDS.564

7. (S)-3-Hydroxydodecanoyl-CoA hydro-lyase (rxn02911_c0), EC 4.2.1.74
   (S)-3-Hydroxydodecanoyl-CoA <-> (2E)-Dodecenoyl-CoA + H2O  (cytosol_0)
   Genes: kb|g.236152.CDS.564

8. Hexanoyl-CoA:acetyl-CoA C-acyltransferase (rxn03248_c0), EC 2.3.1.16
   Hexanoyl-CoA + Acetyl-CoA <-> 3-Oxooctanoyl-CoA + CoA  (cytosol_0)
   Genes: kb|g.236152.CDS.565

9. (S)-Hydroxyoctanoyl-CoA:NAD+ oxidoreductase (rxn03246_c0), EC 1.1.1.35
   (S)-Hydroxyoctanoyl-CoA + NAD <-> H+ + NADH + 3-Oxooctanoyl-CoA  (cytosol_0)
   Genes: unknown gene and kb|g.236152.CDS.564

10. (S)-3-Hydroxyhexadecanoyl-CoA:NAD+ oxidoreductase (rxn03239_c0), EC 1.1.1.35
   NAD + (S)-3-Hydroxyhexadecanoyl-CoA <-> H+ + 3-Oxopalmitoyl-CoA + NADH  (cytosol_0)
   Genes: unknown gene and kb|g.236152.CDS.564

11. myristoyl-CoA:acetylCoA C-myristoyltransferase (rxn02804_c0), EC 2.3.1.16
   Myristoyl-CoA + Acetyl-CoA <-> 3-Oxopalmitoyl-CoA + CoA  (cytosol_0)
   Genes: kb|g.236152.CDS.565

12. (S)-3-Hydroxydodecanoyl-CoA:NAD+ oxidoreductase (rxn03242_c0), EC 1.1.1.35
   (S)-3-Hydroxydodecanoyl-CoA + NAD <-> H+ + NADH + 3-Oxododecanoyl-CoA  (cytosol_0)
   Genes: unknown gene and kb|g.236152.CDS.564

13. Decanoyl-CoA:acetyl-CoA C-acyltransferase (rxn03243_c0), EC 2.3.1.16
   Decanoyl-CoA + Acetyl-CoA <-> 3-Oxododecanoyl-CoA + CoA  (cytosol_0)
   Genes: kb|g.236152.CDS.565

14. (S)-Hydroxyhexanoyl-CoA hydro-lyase (rxn03250_c0), EC 4.2.1.74
   (S)-Hydroxyhexanoyl-CoA <-> H2O + (2E)-Hexenoyl-CoA  (cytosol_0)
   Genes: kb|g.236152.CDS.564

15. Acetyl-CoA:acetyl-CoA C-acetyltransferase (rxn00874_c0), EC 2.3.1.16
   Butyryl-CoA + Acetyl-CoA <-> CoA + 3-Oxohexanoyl-CoA  (cytosol_0)
   Genes: kb|g.236152.CDS.565

16. (S)-Hydroxyhexanoyl-CoA:NAD+ oxidoreductase (rxn03249_c0), EC 1.1.1.35
   NAD + (S)-Hydroxyhexanoyl-CoA <-> H+ + NADH + 3-Oxohexanoyl-CoA  (cytosol_0)
   Genes: unknown gene and kb|g.236152.CDS.564

17. (S)-3-Hydroxyhexadecanoyl-CoA hydro-lyase (rxn03240_c0), EC 4.2.1.74
   (S)-3-Hydroxyhexadecanoyl-CoA <-> (2E)-Hexadecenoyl-CoA + H2O  (cytosol_0)
   Genes: kb|g.236152.CDS.564

18. (S)-Hydroxyoctanoyl-CoA hydro-lyase (rxn03247_c0), EC 4.2.1.74
   (S)-Hydroxyoctanoyl-CoA <-> H2O + (2E)-Octenoyl-CoA  (cytosol_0)
   Genes: kb|g.236152.CDS.564

Genes: kb|g.236152.CDS.564, kb|g.236152.CDS.565